Cardiolipin Biosynthesis CL(a-13:0/i-22:0/a-21:0/a-15:0) (SMP0048551, PW049458)

Organism: Homo sapiens
Category: Disease

Summary:
Cardiolipin (CL) is an important component of the inner mitochondrial membrane where it constitutes about 20% of the total lipid composition. It is essential for the optimal function of numerous enzymes that are involved in mitochondrial energy metabolism. (Wikipedia) Cardiolipin biosynthesis occurs mainly in the mitochondria, but there also exists an alternative synthesis route for CDP-diacylglycerol that takes place in the endoplasmic reticulum. This second route may supplement this pathway. All membrane-localized enzymes are coloured dark green in the image. First, dihydroxyacetone phosphate (or glycerone phosphate) from glycolysis is used by the cytosolic enzyme glycerol-3-phosphate dehydrogenase [NAD(+)] to synthesize sn-glycerol 3-phosphate. Second, the mitochondrial outer membrane enzyme glycerol-3-phosphate acyltransferase esterifies an acyl-group to the sn-1 position of sn-glycerol 3-phosphate to form 1-acyl-sn-glycerol 3-phosphate (lysophosphatidic acid or LPA). Third, the enzyme 1-acyl-sn-glycerol-3-phosphate acyltransferase converts LPA into phosphatidic acid (PA or 1,2-diacyl-sn-glycerol 3-phosphate) by esterifying an acyl-group to the sn-2 position of the glycerol backbone. PA is then transferred to the inner mitochondrial membrane to continue cardiolipin synthesis. Fourth, magnesium-dependent phosphatidate cytidylyltransferase catalyzes the conversion of PA into CDP-diacylglycerol. Fifth, CDP-diacylglycerol--glycerol-3-phosphate 3-phosphatidyltransferase synthesizes phosphatidylglycerophosphate (PGP). Sixth, phosphatidylglycerophosphatase and protein-tyrosine phosphatase dephosphorylates PGP to form phosphatidylglycerol (PG). Last, cardiolipin synthase catalyzes the synthesis of cardiolipin by transferring a phosphatidyl group from a second CDP-diacylglycerol to PG. It requires a divalent metal cation cofactor. Newly synthesized cardiolipins undergo remodeling, a process carried out by the enzyme tafazzin. A mutated tafazzin gene disrupts this post-synthetic remodeling and causes Barth syndrome (BTHS), an X-linked human disease (PMID: 16973164). BTHS patients seem to lack acyl specificity and consequently, many potential cardiolipin species can exist (PMID: 16226238).

Steps:
1. NADH + Dihydroxyacetone phosphate + Hydrogen Ion => NAD + Glycerol 3-phosphate; catalyst: Glycerol-3-phosphate dehydrogenase [NAD(+)], cytoplasmic (GPD1)
2. Anteisotridecanoyl-CoA + Glycerol 3-phosphate => Coenzyme A + LPA(a-13:0/0:0); catalyst: Glycerol-3-phosphate acyltransferase 1, mitochondrial (GPAM)
3. LPA(a-13:0/0:0) + Isodocosanoyl-CoA => Coenzyme A + PA(a-13:0/i-22:0); catalyst: 1-acyl-sn-glycerol-3-phosphate acyltransferase epsilon (AGPAT5)
4. Cytidine triphosphate + PA(a-13:0/i-22:0) => CDP-DG(a-13:0/i-22:0) + Pyrophosphate; catalyst: Phosphatidate cytidylyltransferase 2 (CDS2); EC 2.7.7.41
5. CDP-DG(a-13:0/i-22:0) + Glycerol 3-phosphate => PGP(a-13:0/i-22:0) + Cytidine monophosphate; catalyst: CDP-diacylglycerol--glycerol-3-phosphate 3-phosphatidyltransferase, mitochondrial (PGS1); EC 2.7.8.5
6. PGP(a-13:0/i-22:0) + Water => PG(a-13:0/i-22:0) + Phosphate; catalyst: Phosphatidylglycerophosphatase and protein-tyrosine phosphatase 1 (PTPMT1)
7. CDP-DG(a-21:0/a-15:0) + PG(a-13:0/i-22:0) => CL(a-13:0/i-22:0/a-21:0/a-15:0) + Cytidine monophosphate; catalyst: Cardiolipin synthase (CRLS1)

Linked pathways:
Glycolysis via Dihydroxyacetone phosphate

Proteins:
Phosphatidate cytidylyltransferase 2 (CDS2, O95674); Cardiolipin synthase (CRLS1, Q9UJA2); CDP-diacylglycerol--glycerol-3-phosphate 3-phosphatidyltransferase, mitochondrial (PGS1, Q32NB8); Glycerol-3-phosphate acyltransferase 1, mitochondrial (GPAM, Q9HCL2); Glycerol-3-phosphate dehydrogenase [NAD(+)], cytoplasmic (GPD1, P21695); Phosphatidylglycerophosphatase and protein-tyrosine phosphatase 1 (PTPMT1, Q8WUK0); 1-acyl-sn-glycerol-3-phosphate acyltransferase epsilon (AGPAT5, Q9NUQ2)

Metabolites:
Anteisotridecanoyl-CoA; CDP-DG(a-13:0/i-22:0); CDP-DG(a-21:0/a-15:0); CL(a-13:0/i-22:0/a-21:0/a-15:0); Coenzyme A; Cytidine monophosphate; Cytidine triphosphate; Dihydroxyacetone phosphate; Glycerol 3-phosphate; Hydrogen Ion; Isodocosanoyl-CoA; LPA(a-13:0/0:0); NAD; NADH; PA(a-13:0/i-22:0); PG(a-13:0/i-22:0); PGP(a-13:0/i-22:0); Phosphate; Pyrophosphate; Water

References:
PMID 16678169, PMID 21173190, PMID 22409430, PMID 18238778, PMID 16460752, PMID 24549054, PMID 7772607, PMID 14702039, PMID 17974005